Cardiolipin Biosynthesis CL(18:0/18:0/18:3(9Z,12Z,15Z)/20:4(8Z,11Z,14Z,17Z)) (SMP0084431, PW085449)

Organism: Caenorhabditis elegans
Category: Metabolite Pathway / Metabolic

Description
Cardiolipin (CL) is an important component of the inner mitochondrial membrane where it constitutes about 20% of the total lipid composition. It is essential for the optimal function of numerous enzymes that are involved in mitochondrial energy metabolism (Wikipedia). Cardiolipin biosynthesis occurs mainly in the mitochondria, but there also exists an alternative synthesis route for CDP-diacylglycerol that takes place in the endoplasmic reticulum. This second route may supplement this pathway. All membrane-localized enzymes are coloured dark green in the image. First, dihydroxyacetone phosphate (or glycerone phosphate) from glycolysis is used by the cytosolic enzyme glycerol-3-phosphate dehydrogenase [NAD(+)] to synthesize sn-glycerol 3-phosphate. Second, the mitochondrial outer membrane enzyme glycerol-3-phosphate acyltransferase esterifies an acyl-group to the sn-1 position of sn-glycerol 3-phosphate to form 1-acyl-sn-glycerol 3-phosphate (lysophosphatidic acid or LPA). Third, the enzyme 1-acyl-sn-glycerol-3-phosphate acyltransferase converts LPA into phosphatidic acid (PA or 1,2-diacyl-sn-glycerol 3-phosphate) by esterifying an acyl-group to the sn-2 position of the glycerol backbone. PA is then transferred to the inner mitochondrial membrane to continue cardiolipin synthesis. Fourth, magnesium-dependent phosphatidate cytidylyltransferase catalyzes the conversion of PA into CDP-diacylglycerol. Fifth, CDP-diacylglycerol--glycerol-3-phosphate 3-phosphatidyltransferase synthesizes phosphatidylglycerophosphate (PGP). Sixth, phosphatidylglycerophosphatase and protein-tyrosine phosphatase dephosphorylates PGP to form phosphatidylglycerol (PG). Last, cardiolipin synthase catalyzes the synthesis of cardiolipin by transferring a phosphatidyl group from a second CDP-diacylglycerol to PG.

Reactions and transport
1. NADH + Dihydroxyacetone phosphate + Hydrogen Ion => NAD + Glycerol 3-phosphate; catalysed by Glycerol-3-phosphate dehydrogenase [NAD(+)], cytoplasmic (gpdh-2)
2. Stearoyl-CoA + Glycerol 3-phosphate => Coenzyme A + LPA(18:0/0:0); catalysed by Probable glycerol-3-phosphate acyltransferase, mitochondrial (acl-6)
3. Stearoyl-CoA + LPA(18:0/0:0) => Coenzyme A + PA(18:0/18:0); catalysed by Putative 1-acyl-sn-glycerol-3-phosphate acyltransferase acl-1 (acl-1)
4. Transport: PA(18:0/18:0) [Mitochondrial Outer Membrane] => PA(18:0/18:0) [Mitochondrial Inner Membrane]
5. Cytidine triphosphate + PA(18:0/18:0) => Pyrophosphate + CDP-DG(18:0/18:0); catalysed by Phosphatidate cytidylyltransferase (cdgs-1); EC 2.7.7.41
6. CDP-DG(18:0/18:0) + Glycerol 3-phosphate => Cytidine monophosphate + PGP(18:0/18:0); catalysed by CDP-diacylglycerol--glycerol-3-phosphate 3-phosphatidyltransferase (pgs-1); EC 2.7.8.5
7. Water + PGP(18:0/18:0) => PG(18:0/18:0) + Phosphate; catalysed by Uncharacterized protein (F13D11.3)
8. CDP-DG(18:3(9Z,12Z,15Z)/20:4(8Z,11Z,14Z,17Z)) + PG(18:0/18:0) => Cytidine monophosphate + CL(18:0/18:0/18:3(9Z,12Z,15Z)/20:4(8Z,11Z,14Z,17Z)); catalysed by Probable cardiolipin synthase (CMP-forming) (crls-1)

Linked pathways
Glycolysis via Dihydroxyacetone phosphate

Proteins
Probable glycerol-3-phosphate dehydrogenase 2 (gpdh-2, P34517); Probable cardiolipin synthase (CMP-forming) (crls-1, O01916); Uncharacterized protein (F13D11.3, Q19388); CDP-diacylglycerol--glycerol-3-phosphate 3-phosphatidyltransferase (pgs-1, Q9BL79); Phosphatidate cytidylyltransferase (cdgs-1, P53439); Putative 1-acyl-sn-glycerol-3-phosphate acyltransferase acl-1 (acl-1, Q93841); Probable glycerol-3-phosphate acyltransferase, mitochondrial (acl-6, Q22949)

Metabolites
CDP-DG(18:0/18:0); CDP-DG(18:3(9Z,12Z,15Z)/20:4(8Z,11Z,14Z,17Z)); CL(18:0/18:0/18:3(9Z,12Z,15Z)/20:4(8Z,11Z,14Z,17Z)); Coenzyme A; Cytidine monophosphate; Cytidine triphosphate; Dihydroxyacetone phosphate; Glycerol 3-phosphate; Hydrogen Ion; LPA(18:0/0:0); NAD; NADH; PA(18:0/18:0); PG(18:0/18:0); PGP(18:0/18:0); Phosphate; Pyrophosphate; Stearoyl-CoA; Water

References
PMID 22409430, PMID 28978773, PMID 26121959, PMID 7906398, PMID 9851916, PMID 24449268